Purine metabolism in Chlamydia trachomatis serovar B (strain TZ1A828/OT)
Subsystem of Path2Models BMID000000140368, a genome-scale metabolic model of Chlamydia trachomatis serovar B (strain TZ1A828/OT). It holds 48 reactions and 38 genes.
The model assigns no subsystems; reactions are grouped by the KEGG pathway of their KEGG reaction, so a group may be only a fragment of its pathway. Arrows are two-way because the pipeline did not curate directions.

1. ATP:pyruvate 2-O-phosphotransferase (MNXR4545_i), EC 2.7.1.40
   pyruvate + ATP <=> H(+) + ADP + phosphoenolpyruvate  (intracellular)
   Genes: CTB_3291 or CTB_5031 or MetaCyc_GJU4_351_MONOMER

2. GTP:pyruvate 2-O-phosphotransferase (MNXR59149_i), EC 2.7.1.40
   H(+) + pyruvate + GTP <=> H(+) + GDP(2-) + phosphoenolpyruvate  (intracellular)
   Genes: CTB_3291 or CTB_5031

3. 2'-Deoxyguanosine 5'-diphosphate:oxidized-thioredoxin 2'-oxidoreductase (MNXR55888_i), EC 1.17.4.1
   thioredoxin + GDP(2-) <=> thioredoxin disulfide + H2O + dGDP  (intracellular)
   Genes: CTB_8351 or CTB_8361 or MetaCyc_GJU4_880_MONOMER or MetaCyc_GJU4_881_MONOMER

4. ATP:dGMP phosphotransferase (MNXR55214_i), EC 2.7.4.12, 2.7.4.8
   dGDP + ADP <=> ATP + dGMP(2-)  (intracellular)
   Genes: CTB_0301

5. 2'-Deoxyguanosine 5'-monophosphate phosphohydrolase (MNXR3881_i), EC 3.1.3.2, 3.1.3.31, 3.1.3.5, 3.1.3.6, 3.6.1.11
   H2O + dGMP(2-) <=> 2'-deoxyguanosine + phosphate  (intracellular)
   Genes: CTB_2121

6. ATP:deoxyguanosine 5'-phosphotransferase (MNXR1527_i), EC 2.7.1.113, 2.7.1.74
   H(+) + dGMP(2-) + ADP <=> ATP + 2'-deoxyguanosine  (intracellular)
   Genes: CTB_2121

7. 2'-Deoxyguanosine 5'-triphosphate diphosphohydrolase (MNXR3894_i), EC 3.5.4.25, 3.6.1.-, 3.6.1.19, 3.6.1.23, 3.6.1.55, 3.6.1.56
   H2O + dGTP(3-) <=> H(+) + diphosphate(3-) + dGMP(2-)  (intracellular)
   Genes: CTB_6091

8. ATP:polynucleotide adenylyltransferase (MNXR59150_i), EC 2.7.7.19, 2.7.7.48, 2.7.7.6
   ATP + A 3'-phosphopolynucleotide <=> diphosphate(3-) + A 3'-phosphopolynucleotide  (intracellular)
   Genes: CTB_3091 or CTB_3101 or CTB_5101

9. polyribonucleotide:phosphate adenylyltransferase (MNXR59152_i), EC 2.7.7.8
   A 3'-phosphopolynucleotide + phosphate <=> A 3'-phosphopolynucleotide + ADP  (intracellular)
   Genes: CTB_8501

10. polyribonucleotide:phosphate guanylyltransferase (MNXR59154_i), EC 2.7.7.8
   A 3'-phosphopolynucleotide + phosphate <=> GDP(2-) + A 3'-phosphopolynucleotide  (intracellular)
   Genes: CTB_8501

11. GTP:RNA guanylyltransferase (DNA-directed) (MNXR59156_i), EC 2.7.7.48, 2.7.7.6
   A 3'-phosphopolynucleotide + GTP <=> diphosphate(3-) + A 3'-phosphopolynucleotide  (intracellular)
   Genes: CTB_3091 or CTB_3101 or CTB_5101

12. Deoxyadenosine 5'-triphosphate:DNA deoxynucleotidyltransferase (DNA-directed) (MNXR14582_i), EC 2.7.7.7
   diphosphate(3-) + DNA <=> dATP + DNA  (intracellular)
   Genes: CTB_0461 or CTB_0741 or CTB_1811 or CTB_2561 or CTB_3311 or CTB_4951 or CTB_5391 or CTB_5481

13. ATP:dADP phosphotransferase (MNXR55765_i), EC 2.7.4.6
   ATP + dADP <=> dATP + ADP  (intracellular)
   Genes: CTB_5031 or CTB_3291 or MetaCyc_GJU4_531_MONOMER

14. dATP:pyruvate 2-O-phosphotransferase (MNXR59224_i), EC 2.7.1.40
   pyruvate + dATP <=> H(+) + dADP + phosphoenolpyruvate  (intracellular)
   Genes: CTB_3291 or CTB_5031

15. 2'-Deoxyadenosine 5'-diphosphate:oxidized-thioredoxin 2'-oxidoreductase (MNXR55886_i), EC 1.17.4.1
   thioredoxin + ADP <=> thioredoxin disulfide + H2O + dADP  (intracellular)
   Genes: CTB_8351 or CTB_8361 or MetaCyc_GJU4_880_MONOMER or MetaCyc_GJU4_881_MONOMER

16. ATP:dAMP phosphotransferase (MNXR55198_i), EC 2.7.4.11, 2.7.4.3
   dADP + ADP <=> ATP + dAMP  (intracellular)
   Genes: CTB_1271

17. 2'-Deoxyadenosine 5'-monophosphate phosphohydrolase (MNXR3879_i), EC 3.1.3.5
   H2O + dAMP <=> 2'-deoxyadenosine + phosphate  (intracellular)
   Genes: CTB_2121

18. ATP:deoxyadenosine 5'-phosphotransferase (MNXR1405_i), EC 2.7.1.74, 2.7.1.76
   H(+) + dAMP + ADP <=> ATP + 2'-deoxyadenosine  (intracellular)
   Genes: CTB_2121

19. dGTP:pyruvate 2-O-phosphotransferase (MNXR59293_i), EC 2.7.1.40
   pyruvate + dGTP(3-) <=> H(+) + dGDP + phosphoenolpyruvate  (intracellular)
   Genes: CTB_3291 or CTB_5031

20. ATP:dGDP phosphotransferase (MNXR55762_i), EC 2.7.4.6
   H(+) + ATP + dGDP <=> dGTP(3-) + ADP  (intracellular)
   Genes: CTB_5031 or CTB_3291 or MetaCyc_GJU4_531_MONOMER

21. Deoxyguanosine 5'-triphosphate:DNA deoxynucleotidyltransferase (DNA-directed) (MNXR14583_i), EC 2.7.7.7
   diphosphate(3-) + DNA <=> dGTP(3-) + DNA  (intracellular)
   Genes: CTB_0461 or CTB_0741 or CTB_1811 or CTB_2561 or CTB_3311 or CTB_4951 or CTB_5391 or CTB_5481

22. Inosine 5'-triphosphate pyrophosphohydrolase (MNXR3904_i), EC 3.6.1.-, 3.6.1.19, 3.6.1.8
   H2O + ITP(3-) <=> H(+) + diphosphate(3-) + IMP(2-)  (intracellular)
   Genes: CTB_6091

23. Inosine 5'-monophosphate phosphohydrolase (MNXR3873_i), EC 3.1.3.1, 3.1.3.31, 3.1.3.5
   inosine + phosphate <=> IMP(2-) + H2O  (intracellular)
   Genes: CTB_2121 or MetaCyc_GJU4_229_MONOMER

24. IMP:NAD+ oxidoreductase (MNXR3100_i), EC 1.1.1.205
   H(+) + NADH(2-) + 5'-xanthylate(2-) <=> IMP(2-) + H2O + NAD(+)  (intracellular)

25. IMP:L-aspartate ligase (GDP-forming) (MNXR54990_i), EC 6.3.4.4
   H(+) + IMP(2-) + L-aspartate(1-) + GTP <=> 2 H(+) + GDP(2-) + N(6)-(1,2-dicarboxylatoethyl)-AMP(4-) + phosphate  (intracellular)

26. N6-(1,2-dicarboxyethyl)AMP AMP-lyase (fumarate-forming) (MNXR514_i), EC 4.3.2.2
   AMP + fumarate(2-) <=> N(6)-(1,2-dicarboxylatoethyl)-AMP(4-)  (intracellular)

27. ATP:GMP phosphotransferase (MNXR55568_i), EC 2.7.4.8
   H(+) + GMP(3-) + ATP <=> GDP(2-) + ADP  (intracellular)
   Genes: CTB_0301 or MetaCyc_GJU4_31_MONOMER

28. ATP:GDP phosphotransferase (MNXR55757_i), EC 2.7.4.6, 2.7.4.8
   H(+) + GTP + ADP <=> ATP + GDP(2-)  (intracellular)
   Genes: CTB_5031 or CTB_3291 or MetaCyc_GJU4_531_MONOMER

29. GTP diphosphohydrolase (diphosphate-forming) (MNXR3897_i), EC 3.5.4.25, 3.6.1.19, 3.6.1.55, 3.6.1.8, 3.6.1.9
   H2O + GTP <=> H(+) + diphosphate(3-) + GMP(3-)  (intracellular)
   Genes: CTB_6091

30. Guanosine 5'-monophosphate phosphohydrolase (MNXR3882_i), EC 3.1.3.1, 3.1.3.2, 3.1.3.25, 3.1.3.31, 3.1.3.5, 3.1.3.6, 3.6.1.11
   guanosine + phosphate <=> GMP(3-) + H2O  (intracellular)
   Genes: CTB_2121 or MetaCyc_GJU4_229_MONOMER

31. GMP:diphosphate 5-phospho-alpha-D-ribosyltransferase (MNXR55611_i), EC 2.4.2.22, 2.4.2.7, 2.4.2.8
   guanine + 5-phosphoribosyl diphosphate <=> diphosphate(3-) + GMP(3-)  (intracellular)

32. Xanthosine-5'-phosphate:L-glutamine amido-ligase (AMP-forming) (MNXR32727_i), EC 6.3.4.1, 6.3.5.2
   H2O + 5'-xanthylate(2-) + ATP + L-glutamine zwitterion <=> 2 H(+) + diphosphate(3-) + GMP(3-) + AMP + L-glutamate  (intracellular)

33. Xanthosine-5'-phosphate:ammonia ligase (AMP-forming) (MNXR2788_i), EC 6.3.4.1, 6.3.5.2
   2 H(+) + diphosphate(3-) + GMP(3-) + AMP <=> NH4(+) + 5'-xanthylate(2-) + ATP  (intracellular)

34. Xanthosine 5'-phosphate phosphohydrolase (MNXR3872_i), EC 3.1.3.5
   H2O + 5'-xanthylate(2-) <=> xanthosine + phosphate  (intracellular)
   Genes: CTB_2121 or MetaCyc_GJU4_229_MONOMER

35. XTP pyrophosphohydrolase (MNXR3896_i), EC 3.6.1.-, 3.6.1.19
   H(+) + diphosphate(3-) + 5'-xanthylate(2-) <=> XTP(3-) + H2O  (intracellular)
   Genes: CTB_6091

36. 2'-Deoxyinosine-5'-triphosphate pyrophosphohydrolase (MNXR55792_i), EC 3.6.1.-, 3.6.1.19
   dITP + H2O <=> H(+) + diphosphate(3-) + dIMP  (intracellular)
   Genes: CTB_6091

37. AMP:diphosphate phospho-D-ribosyltransferase (MNXR54984_i), EC 2.4.2.7, 2.4.2.8
   adenine + 5-phosphoribosyl diphosphate <=> diphosphate(3-) + AMP  (intracellular)

38. ATP:ADP phosphatransferase (MNXR883_i), EC 2.4.2.12, 2.7.4.6, 3.6.4.10
   ATP + ADP <=> ATP + ADP  (intracellular)
   Genes: CTB_5031 or CTB_3291

39. ATP:AMP phosphotransferase (MNXR479_i), EC 2.7.4.3
   AMP + ATP <=> 2 ADP  (intracellular)
   Genes: CTB_1271 or MetaCyc_GJU4_132_MONOMER

40. ATP:IDP phosphotransferase (MNXR55766_i), EC 2.7.4.6
   H(+) + ATP + IDP <=> ITP(3-) + ADP  (intracellular)
   Genes: CTB_5031

41. ATP:dIDP phosphotransferase (MNXR55758_i), EC 2.7.4.6
   dIDP + ATP <=> dITP + ADP  (intracellular)
   Genes: CTB_5031

42. ATP phosphohydrolase (MNXR892_i), EC 3.6.3.6
   H2O + ATP <=> H(+) + ADP + phosphate  (intracellular)
   Genes: CTB_2991 or CTB_3001 or CTB_3011 or CTB_3021 or CTB_3031 or CTB_3051 or MetaCyc_GJU4_935_MONOMER or MetaCyc_GJU4_641_MONOMER

43. ATP:adenylylsulfate 3'-phosphotransferase (MNXR513_i), EC 2.7.1.25
   H(+) + 3'-phosphoadenosine-5'-phosphosulfate + ADP <=> adenosine 5'-phosphosulfate + ATP  (intracellular)
   Genes: CTB_7791

44. ATP:adenosine 5'-phosphotransferase (MNXR486_i), EC 2.7.1.20, 2.7.1.74
   H(+) + AMP + ADP <=> adenosine + ATP  (intracellular)
   Genes: CTB_2121

45. Adenosine 5'-monophosphate phosphohydrolase (MNXR3880_i), EC 3.1.3.1, 3.1.3.2, 3.1.3.31, 3.1.3.5, 3.1.3.6, 3.6.1.11, 3.6.1.5, 3.6.1.9
   adenosine + phosphate <=> AMP + H2O  (intracellular)
   Genes: CTB_2121 or MetaCyc_GJU4_229_MONOMER

46. Adenosine:phosphate alpha-D-ribosyltransferase (MNXR4522_i), EC 2.4.2.1, 2.4.2.28
   adenosine + phosphate <=> adenine + alpha-D-ribose 1-phosphate(2-)  (intracellular)

47. AMP phosphoribohydrolase (MNXR55044_i), EC 3.2.2.4
   adenine + D-ribose 5-phosphate <=> AMP + H2O  (intracellular)
   Genes: CTB_7561 or MetaCyc_GJU4_799_MONOMER

48. guanosine:phosphate alpha-D-ribosyltransferase (MNXR4524_i), EC 2.4.2.1, 2.4.2.15
   guanine + alpha-D-ribose 1-phosphate(2-) <=> guanosine + phosphate  (intracellular)

Genes: CTB_3291, CTB_5031, MetaCyc_GJU4_351_MONOMER, CTB_8351, CTB_8361, MetaCyc_GJU4_880_MONOMER, MetaCyc_GJU4_881_MONOMER, CTB_8501, CTB_3091, CTB_3101, CTB_5101, CTB_0461, CTB_0741, CTB_1811, CTB_2561, CTB_3311, CTB_4951, CTB_5391, CTB_5481, MetaCyc_GJU4_531_MONOMER, CTB_1271, MetaCyc_GJU4_132_MONOMER, CTB_2121, MetaCyc_GJU4_229_MONOMER, CTB_7561, MetaCyc_GJU4_799_MONOMER, CTB_0301, MetaCyc_GJU4_31_MONOMER, CTB_6091, CTB_2991, CTB_3001, CTB_3011, CTB_3021, CTB_3031, CTB_3051, MetaCyc_GJU4_935_MONOMER, MetaCyc_GJU4_641_MONOMER, CTB_7791